Triacylglycerol Degradation TG(18:1(11Z)/20:1(13Z)/18:0) (SMP0013009, PW013872)

Organism: Arabidopsis thaliana
Category: Metabolite Pathway / Metabolic

Description:
In higher plants, the primary seed storage reserve is triacylglycerol rather than carbohydrates. Thus, triacylglycerol degradation is an important pathway from which plants obtain energy for growth. First, triacylglycerol lipase, an enzyme localized to the oil body (storage vacuole) membrane, catalyzes the conversion of a triglyceride into a 1,2-diglyceride. Second, the predicted enzyme diglyceride lipase (coloured orange in the image) is theorized to catalyze the conversion of a 1,2-diglyceride iinto a 2-acylglycerol. Third, a 2-acylglycerol is spontaneously converted into a 1-monoglyceride. Fourth, acylhydrolase catalyzes the conversion of a 1-monoglyceride into glycerol. Fifth, glycerol kinase catalyzes the conversion of glycerol into glycerol 3-phosphate. Sixth, glycerol-3-phosphate dehydrogenase (coloured dark green in the image), localized to the mitochondrial inner membrane, catalyzes the conversion of glycerol 3-phosphate into glycerone phosphate.

Steps:
1. Water + TG(18:1(11Z)/20:1(13Z)/18:0) => Stearic acid + Hydrogen Ion + DG(18:1(11Z)/20:1(13Z)/0:0); catalysed by triacylglycerol lipase (SDP1); EC 3.1.1.3
2. Water + DG(18:1(11Z)/20:1(13Z)/0:0) => Hydrogen Ion + MG(0:0/20:1(13Z)/0:0) + cis-Vaccenic acid; catalysed by diglyceride lipase (?); EC 3.1.1.34/3.1.1.79
3. MG(0:0/20:1(13Z)/0:0) => MG(20:1(13Z)/0:0/0:0); spontaneous
4. Water + MG(20:1(13Z)/0:0/0:0) => Glycerol + Paullinic acid + Hydrogen Ion; catalysed by acylhydrolase (DSEL); EC 3.1.1.23
5. Glycerol + Adenosine triphosphate <=> Adenosine diphosphate + Hydrogen Ion + Glycerol 3-phosphate; catalysed by glycerol kinase (NHO1); EC 2.7.1.30
6. Transport: Glycerol 3-phosphate [Cytosol] => Glycerol 3-phosphate [Mitochondrial Inner Membrane]; transporter: glycerol 3-phosphate transporter (?)
7. Glycerol 3-phosphate + an electron-transfer quinone => Glycerone phosphate + electron-transfer quinol; catalysed by glycerol-3-phosphate dehydrogenase (SDP6); EC 1.1.5.3

Linked pathways:
diacylglycerol and triacylglycerol biosynthesis via TG(18:1(11Z)/20:1(13Z)/18:0)

Proteins:
glycerol kinase (NHO1, Q9M8L4); acylhydrolase (DSEL, O49523); glycerol 3-phosphate transporter (?, Z0Z000); glycerol-3-phosphate dehydrogenase (SDP6, Q9SS48); diglyceride lipase (?, Z0Z000); triacylglycerol lipase (SDP1, Q9LZA6)

Metabolites:
Adenosine diphosphate; Adenosine triphosphate; DG(18:1(11Z)/20:1(13Z)/0:0); Glycerol; Glycerol 3-phosphate; Glycerone phosphate; Hydrogen Ion; MG(0:0/20:1(13Z)/0:0); MG(20:1(13Z)/0:0/0:0); Paullinic acid; Stearic acid; TG(18:1(11Z)/20:1(13Z)/18:0); Water; an electron-transfer quinone; cis-Vaccenic acid; electron-transfer quinol

References:
PMID 22303259, PMID 21477884, PMID 14756771, PMID 12586344, PMID 11130712, PMID 27862469, PMID 11130713